Plant polysaccharide degradation in Shigella flexneri 2a str 2457T
Subsystem of AGORA2 Shigella flexneri 2a str 2457T, a genome-scale metabolic model of Shigella flexneri 2a str 2457T, version 2.01. It holds 3 reactions and 1 gene.

- H2O + Melibiose => D-Galactose + D-glucose in the cytosol. a-galactosidase (melibiose) (EC 3.2.1.22), encoded by S_RS18890. MetaNetX MNXR93706.
- H2O + Stachyose <=> D-Galactose + Raffinose in the cytosol. a-galactosidase (stachyose) (EC 3.2.1.22), encoded by S_RS18890. MetaNetX MNXR35877.
- H2O + Raffinose => D-Galactose + Sucrose in the cytosol. Raffinose galactohydrolase (EC 3.2.1.22), encoded by S_RS18890. MetaNetX MNXR32322.